17485 (SBRG/Pseudomonas_putida_GEMs): Cell Envelope Biosynthesis, Cellulose Metabolism
Organism: an organism or community that the file does not name
3 reactions and 4 genes.
The model file names no subsystems; reactions are grouped by the subsystem or pathway that their identifiers have in BiGG, VMH, KEGG or MetaCyc, so a group may be only a fragment of its pathway.

1. cellulose synthase UDP forming, EC 2.4.1.12
   H2O [cytosol] + 4 UDPglucose [cytosol] → Cellulose (n=4 repeating units) [compartment p] + 4 H+ [cytosol] + 4 UDP [cytosol]
   Genes: 12633_02138 or 12633_02140

2. Endo 1 4 D glucanase cellolose, EC 3.2.1.4
   Cellulose (n=4 repeating units) + H2O → 2 Cellobiose  (compartment p)
   Genes: bcsZ

3. beta glucosidase periplasmic, EC 3.2.1.21
   Cellobiose + H2O → 2 D-Glucose  (compartment p)
   Genes: PP_1403